Tetrahydrobiopterin metabolism in Staphylococcus aureus M0494
Subsystem of AGORA2 Staphylococcus aureus M0494, a genome-scale metabolic model of Staphylococcus aureus M0494, version 2.01. It holds 3 reactions and 2 genes.

1. 6, 7-Dihydropteridine Reductase (DHPR), EC 1.5.1.34
   6,7-dihydrobiopterin + H+ + NADH → NAD+ + 5,6,7,8-tetrahydrobiopterin  (cytosol)
   Genes: U1C_RS13780

2. GTP Cyclohydrolase I (GTPCI), EC 3.5.4.16
   GTP + H2O → 7,8-dihydroneopterin 3-triphosphate(4-) + Formate + H+  (cytosol)
   Genes: 1157035.3.52_2.peg

3. NADPH:6, 7-Dihydropteridine Oxidoreductase Ec:1.5.1.34 (r0398)
   6,7-dihydrobiopterin + H+ + NADPH → NADP+ + 5,6,7,8-tetrahydrobiopterin  (cytosol)
   Genes: U1C_RS13780

Genes: U1C_RS13780, 1157035.3.52_2.peg